AGORA2 Serratia liquefaciens ATCC 27592, a genome-scale metabolic model of Serratia liquefaciens ATCC 27592: subsystems with one or two reactions

Polycyclic aromatic hydrocarbon degradation
- 1-Hydroxy-2-naphthoate + 2 H+ + NADH + O2 -> 1,2-Naphthalenediol + CO2 + H2O + NAD+ in the cytosol. Salicylate hydroxylase (EC 1.14.13.1), encoded by g.210587.CDS.2467 or g.210587.CDS.2950 or g.210587.CDS.2523.
- H+ + NADH + O2 + Salicylic acid, o-Hydroxybenzoic acid -> Catechol + CO2 + H2O + NAD+ in the cytosol. salicylate,NADH:oxygen oxidoreductase (1-hydroxylating, decarboxylating) (EC 1.14.13.1), encoded by g.210587.CDS.2523 or g.210587.CDS.2950 or g.210587.CDS.2467.

Phosphonate and phosphinate metabolism
- (2-Aminoethyl)phosphonate + Pyruvate -> L-alanine + Phosphonoacetaldehyde in the cytosol. 2 aminoethylphosphonate pyruvate transaminase (EC 2.6.1.37), encoded by g.210587.CDS.2248.

Ascorbate and aldarate metabolism
- L-arabinose + NAD+ <-> L-Arabinono-1,4-lactone + H+ + NADH in the cytosol. L-Arabinose:NAD+ 1-oxidoreductase (EC 1.1.1.46), encoded by g.210587.CDS.2683 or g.210587.CDS.2683.
- D-Galactarate -> 5-Dehydro-4-deoxy-D-glucarate + H2O in the cytosol. galactarate dehydratase (EC 4.2.1.42), encoded by g.210587.CDS.2282 or g.210587.CDS.229.

Transport, extracellular
- Benzamide [extracellular space] <-> Benzamide [periplasm]. Benzamide diffusion extracellular to periplasm, no gene assigned.
- H+ + Indolepyruvate <-> CO2 + indol-3-ylacetaldehyde in the cytosol. Indole-3-pyruvate decarboxylase (EC 4.1.1.43, 4.1.1.74), encoded by g.210587.CDS.3362.

Biosynthesis of siderophore group nonribosomal peptides
- H2O + Isochorismate -> 2,3-Dihydro-2,3-dihydroxybenzoate + Pyruvate in the cytosol. isochorismatase (EC 3.3.2.1), encoded by g.210587.CDS.3740 or (g.210587.CDS.1275 or g.210587.CDS.3352).
- 2,3-Dihydro-2,3-dihydroxybenzoate + NAD+ <-> 2,3-Dihydroxybenzoate + H+ + NADH in the cytosol. 2,3-dihydro-2,3-dihydroxybenzoate dehydrogenase (EC 1.3.1.28), encoded by g.210587.CDS.3128.

Nucleotide sugar metabolism
- dTTP + D-Glucose 1-phosphate + H+ -> dTDP-glucose(2-) + Diphosphate in the cytosol. Glucose-1-Phosphate Thymidylyltransferase (EC 2.7.7.24), encoded by g.210587.CDS.474.
- dTDP-glucose(2-) -> dTDP-4-dehydro-6-deoxy-alpha-D-glucose(2-) + H2O in the cytosol. DTDPglucose 4, 6-Dehydratase (EC 4.2.1.46), encoded by g.210587.CDS.2282 or g.210587.CDS.229.

tRNA Charging
- L-Glutamyl-tRNA(Glu) + H+ + NADPH -> L-Glutamate 1-semialdehyde + NADP+ + tRNA (Glu) in the cytosol. glutamyl-tRNA reductase (EC 1.2.1.70), encoded by g.210587.CDS.2616 or g.210587.CDS.2055.
- ATP + L-glutamate + tRNA (Glu) -> AMP + L-Glutamyl-tRNA(Glu) + Diphosphate in the cytosol. Glutamyl-tRNA synthetase (EC 6.1.1.17), encoded by g.210587.CDS.3666.

Tetrahydrobiopterin metabolism
- GTP + H2O -> 7,8-dihydroneopterin 3-triphosphate(4-) + Formate + H+ in the cytosol. GTP Cyclohydrolase I (EC 3.5.4.16), encoded by g.210587.CDS.1622 or g.210587.CDS.2714 or g.210587.CDS.1511.

Miscellaneous
- CO2 + H2O <-> H+ + Bicarbonate in the cytosol. Carboxylic Acid Dissociation (EC 4.2.1.1), encoded by g.210587.CDS.139 or g.210587.CDS.4547 or g.210587.CDS.1664.
- Hydrogen peroxide + methanol -> formaldehyde + 2 H2O in the cytosol. Peroxidase (Multiple Substrates) (EC 1.11.1.21, 1.11.1.6, 1.11.1.7), encoded by (g.210587.CDS.3669 or g.210587.CDS.3034) or g.210587.CDS.3034.

Drug metabolism
- ATP [cytosol] + H2O [cytosol] + potassium [periplasm] -> ADP [cytosol] + H+ [periplasm] + potassium [cytosol] + phosphate [cytosol]. H+/K+ Gastric/Non-Gastric P-ATPase And ABC ATPase, periplasmatic (EC 3.6.3.10, 3.6.3.12), no gene assigned.
- 2 H+ [periplasm] + NADH [cytosol] + NADP+ [cytosol] -> 2 H+ [cytosol] + NAD+ [cytosol] + NADPH [cytosol]. NAD(P) transhydrogenase, periplasmatic (EC 1.6.1.1), no gene assigned.

Squalene and cholesterol synthesis
- Isopentenyl diphosphate <-> Dimethylallyl diphosphate in the cytosol. Isopentenyl-Diphosphate D-Isomerase (EC 5.3.3.2), encoded by g.210587.CDS.1927.
- ATP + (R)-mevalonate -> (R)-5-phosphonatomevalonate(3-) + ADP + H+ in the cytosol. Mevalonate Kinase (ATP) Cytosol, encoded by g.210587.CDS.4169.

O-glycan degradation
- GT1b + H2O -> N-acetylneuraminate + GD1b in the cytosol. Sialidase, Cytosol (Neu2), encoded by g.210587.CDS.4462 or g.210587.CDS.824 or g.210587.CDS.2623.

Aminophosphonate metabolism
- H2O + Phosphonoacetaldehyde -> Acetaldehyde + phosphate in the cytosol. phosphonoacetaldehyde hydrolase (EC 3.11.1.1), encoded by g.210587.CDS.2389.

CoA catabolism
- H2O + pantetheine -> cysteaminium + (R)-Pantothenate in the cytosol. (R)-Pantetheine Amidohydrolase (EC 3.5.1.92), encoded by g.210587.CDS.2607.
- N-[(R)-pantothenoyl]-L-cysteinate + ATP <-> N-((R)-4-Phosphopantothenoyl)-L-cysteine + ADP + H+ in the cytosol. ATP:Pantothenate 4-Phosphotransferase (EC 2.7.1.33), encoded by g.210587.CDS.4670.

Oxidative phosphorylation
- H2O + Diphosphate -> H+ + 2 phosphate in the cytosol. Inorganic Diphosphatase (EC 3.6.1.1), encoded by g.210587.CDS.162.

Vitamin A metabolism
- NAD+ + All-trans-Retinol <-> H+ + NADH + All-trans-Retinal in the cytosol. Retinol Dehydrogenase (All-Trans) (EC 1.1.1.1, 1.1.1.105), encoded by g.210587.CDS.3093 or g.210587.CDS.1986 or g.210587.CDS.4671 or g.210587.CDS.2637 or g.210587.CDS.4800 or g.210587.CDS.4326 or g.210587.CDS.770.
- H2O + NAD+ + All-trans-Retinal -> 2 H+ + NADH + all-trans-retinoate in the cytosol. Retinal Dehydrogenase (EC 1.2.1.36), encoded by g.210587.CDS.640.

Lipoate metabolism
- ATP + Lipoate <-> lipoyl-AMP(1-) + Diphosphate in the cytosol. RE1944 (EC 2.3.1.65), encoded by g.210587.CDS.2357.

Carbon fixation in photosynthetic organisms
- H2O + Sedoheptulose 1,7-bisphosphate -> phosphate + Sedoheptulose 7-phosphate in the cytosol. Sedoheptulose 1,7-bisphosphate 1-phosphohydrolase, encoded by g.210587.CDS.1726.

Bile acid synthesis
- NAD+ + 5beta-cholestane-3alpha,7alpha,26-triol <-> H+ + NADH + 3alpha,7alpha-dihydroxy-5beta-cholestan-26-al in the cytosol. Alcohol Dehydrogenase Bile Acid Biosynthesis, encoded by g.210587.CDS.2637 or g.210587.CDS.4800 or g.210587.CDS.4326 or g.210587.CDS.770 or g.210587.CDS.1986 or g.210587.CDS.3093 or g.210587.CDS.4671.